Glycolysis / Gluconeogenesis in an organism or community that the file does not name
Subsystem of SRR9275304.asm1 (Gibbons-Lab/2021_microbiome_course_data), a genome-scale metabolic model of an organism or community that the file does not name. It holds 23 reactions and 25 genes.
The model file names no subsystems; reactions are grouped by the subsystem or pathway that their identifiers have in BiGG, VMH, KEGG or MetaCyc, so a group may be only a fragment of its pathway.

reaction | equation | compartment | EC | gene rule | PMID
ALCD2y: Alcohol dehydrogenase (ethanol, NADP) | Ethanol + NADP+ ⇌ Acetaldehyde + H+ + NADPH | cytosol | 1.1.1.1, 1.1.1.184, 1.1.1.2, 1.1.1.21, 1.1.1.71 | k141_17_45 or k141_19_5 or k141_38_66 | -
ENO: Enolase | D-Glycerate 2-phosphate ⇌ H2O + Phosphoenolpyruvate | cytosol | 4.2.1.11 | k141_38_134 | -
PYK: Pyruvate kinase | ADP + H+ + Phosphoenolpyruvate → ATP + Pyruvate | cytosol | 2.7.1.40 | k141_38_167 | -
LDH_L: L-lactate dehydrogenase | L-Lactate + NAD+ ⇌ H+ + NADH + Pyruvate | cytosol | 1.1.1.27 | k141_17_29 or k141_54_52 or (k141_17_29 and k141_54_52) | -
PDH: Pyruvate dehydrogenase | CoA + NAD+ + Pyruvate → Acetyl-CoA + CO2 + NADH | cytosol | 1.2.1.51, 1.2.4.1, 1.8.1.4, 2.3.1.12 | k141_38_83 or k141_53_105 | -
FBA: Fructose-bisphosphate aldolase | D-Fructose 1,6-bisphosphate ⇌ Dihydroxyacetone phosphate + Glyceraldehyde 3-phosphate | cytosol | 4.1.2.13 | k141_45_75 | -
TPI: Triose-phosphate isomerase | Dihydroxyacetone phosphate ⇌ Glyceraldehyde 3-phosphate | cytosol | 5.3.1.1 | k141_54_54 or k141_54_55 | -
GAPD: Glyceraldehyde-3-phosphate dehydrogenase | Glyceraldehyde 3-phosphate + NAD+ + Phosphate ⇌ 3-Phospho-D-glyceroyl phosphate + H+ + NADH | cytosol | 1.2.1.12, 1.2.1.59 | k141_61_140 | -
GAPDi_nadp: Glyceraldehyde-3-phosphate dehydrogenase (NAD(P)+) (phosphorylating) | 3-Phospho-D-glyceroyl phosphate + H+ + NADPH → Glyceraldehyde 3-phosphate + NADP+ + Phosphate | cytosol | 1.2.1.13, 1.2.1.59 | k141_61_140 | -
PGK: Phosphoglycerate kinase | 3-Phospho-D-glycerate + ATP ⇌ 3-Phospho-D-glyceroyl phosphate + ADP | cytosol | 2.7.2.3 | k141_54_55 | -
FBP: Fructose-bisphosphatase | D-Fructose 1,6-bisphosphate + H2O → D-Fructose 6-phosphate + Phosphate | cytosol | 3.1.3.11 | k141_37_86 or k141_70_62 | -
G6PI3: Glucose 6 phosphate isomerase | Beta D glucose 6 phosphate ⇌ D-Fructose 6-phosphate | cytosol | 5.3.1.9 | k141_19_28 | -
PGI: Glucose-6-phosphate isomerase | D-Glucose 6-phosphate ⇌ D-Fructose 6-phosphate | cytosol | 5.3.1.9 | k141_19_28 | -
PGI1c: Glucose-6-phosphateisomerase,glycosome | Alpha-D-glucose 6 phosphate ⇌ D-Fructose 6-phosphate | cytosol | - | k141_19_28 | -
G1PP: Glucose-1-phosphatase | D-Glucose 1-phosphate + H2O → D-Glucose + Phosphate | cytosol | 3.1.3.10 | k141_38_117 or k141_70_62 | -
HEX1: Hexokinase (D-glucose:ATP) | ATP + D-Glucose → ADP + D-Glucose 6-phosphate + H+ | cytosol | 2.7.1.1, 2.7.1.2 | k141_37_149 or k141_53_167 | -
G6PP: Glucose-6-phosphate phosphatase | D-Glucose 6-phosphate + H2O → D-Glucose + Phosphate | cytosol | 3.1.3.58, 3.1.3.9 | k141_37_149 or k141_38_117 | -
GCCc: Glycine-cleavage complex | Dihydrolipolprotein H2S2X + NAD+ → H+ + Lipoylprotein S2X + NADH | cytosol | 1.8.1.4 | k141_38_83 or k141_53_105 or (k141_53_105 and k141_66_17) | -
GLGC: Glucose-1-phosphate adenylyltransferase | ATP + D-Glucose 1-phosphate + H+ → ADPglucose + Diphosphate | cytosol | 2.7.7.27 | k141_39_74 | -
GLUKA_1: Glucokinase/hexokinase (glc-A) | ATP + Alpha D-glucose → ADP + Alpha-D-glucose 6 phosphate + H+ | cytosol | - | k141_53_167 | -
PGM: Phosphoglycerate mutase | D-Glycerate 2-phosphate ⇌ 3-Phospho-D-glycerate | cytosol | 5.4.2.1, 5.4.2.11, 5.4.2.12 | k141_39_54 or k141_53_132 | -
GLBRAN2: 1,4-alpha-glucan branching enzyme (glycogen -> bglycogen) | Glycogen C6H10O5 → Branching glycogen | cytosol | 2.4.1.18 | k141_38_156 | -
GLDBRAN2: Glycogen debranching enzyme (bglycogen -> glycogen) | Branching glycogen → Glycogen C6H10O5 | cytosol | 2.4.1.18 | k141_38_173 | -

Genes: k141_17_45, k141_19_5, k141_38_66, k141_38_134, k141_45_75, k141_37_86, k141_70_62, k141_38_117, k141_19_28, k141_37_149, k141_61_140, k141_38_83, k141_53_105, k141_66_17, k141_38_156, k141_38_173, k141_39_74, k141_53_167, k141_17_29, k141_54_52, k141_54_55, k141_39_54, k141_53_132, k141_38_167, k141_54_54